Novobiocin biosynthesis in Archaeoglobus profundus (strain DSM 5631 / JCM 9629 / NBRC 100127 / Av18)
Subsystem of Path2Models BMID000000141440, a genome-scale metabolic model of Archaeoglobus profundus (strain DSM 5631 / JCM 9629 / NBRC 100127 / Av18). It holds 1 reaction and 3 genes.
The model assigns no subsystems; reactions are grouped by the KEGG pathway of their KEGG reaction, so a group may be only a fragment of its pathway. Arrows are two-way because the pipeline did not curate directions.

1. L-tyrosine:2-oxoglutarate aminotransferase, EC 2.6.1.1, 2.6.1.5, 2.6.1.57, 2.6.1.9
   2-oxoglutarate + L-tyrosine zwitterion ⇌ 3-(4-hydroxyphenyl)pyruvate + L-glutamate  (intracellular)
   Genes: ARCPR_RS02650 or ARCPR_RS07190 or hisC or hisC